One subsystem of Mus musculus (SchroederLabWSU/ecMMU1868-TPS), a genome-scale metabolic model of Mus musculus: 6163 reactions and 291 genes (part 33 of 36).

5472. Transport of 1-Stearoylglycerophosphoethanolamine
   ATP [cytoplasm] + H2O [cytoplasm] + 1-Stearoylglycerophosphoethanolamine [cytoplasm] + 6.62514 prot_E9QKK8 [cytoplasm] => ADP [cytoplasm] + H+ [cytoplasm] + 1-Stearoylglycerophosphoethanolamine [extracellular] + Orthophosphate [cytoplasm]
   Genes: Atp11c

5473. Phosphatidylglycerol Transport by ABCa3
   ATP [cytoplasm] + H2O [cytoplasm] + Phosphatidylglycerol [cytoplasm] + 2.64112 prot_Q3TN91 [cytoplasm] => ADP [cytoplasm] + H+ [cytoplasm] + Phosphatidylglycerol [extracellular] + Orthophosphate [cytoplasm]
   Genes: Abca3

5474. Phosphatidylglycerol Transport
   Phosphatidylglycerol [extracellular] => Phosphatidylglycerol [cytoplasm]

5475. Phosphatidylglycerol Transport (reversible)
   Phosphatidylglycerol [cytoplasm] => Phosphatidylglycerol [extracellular]

5476. Transport of Phenylacetylglycine, Extracellular
   Phenylacetylglycine [cytoplasm] => Phenylacetylglycine [extracellular]

5477. Transport of Phenylacetylglycine, Extracellular (reversible)
   Phenylacetylglycine [extracellular] => Phenylacetylglycine [cytoplasm]

5478. PHEACGLN extracellular transport via diffusion
   (2S)-4-Carbamoyl-2-(2-Phenylacetamido)Butanoate [cytoplasm] => (2S)-4-Carbamoyl-2-(2-Phenylacetamido)Butanoate [extracellular]

5479. PHEACGLN extracellular transport via diffusion (reversible)
   (2S)-4-Carbamoyl-2-(2-Phenylacetamido)Butanoate [extracellular] => (2S)-4-Carbamoyl-2-(2-Phenylacetamido)Butanoate [cytoplasm]

5480. Transport of PheAsnMet, Extracellular
   H+ [extracellular] + Phenylalanyl-Asparaginyl-Methionine [extracellular] + 1.64475 prot_Q14BA3 [cytoplasm] => H+ [cytoplasm] + Phenylalanyl-Asparaginyl-Methionine [cytoplasm]
   Genes: Slc15a1

5481. Transport of PheAsnMet, Extracellular (reversible)
   H+ [cytoplasm] + Phenylalanyl-Asparaginyl-Methionine [cytoplasm] + 1.64475 prot_Q14BA3 [cytoplasm] => H+ [extracellular] + Phenylalanyl-Asparaginyl-Methionine [extracellular]
   Genes: Slc15a1

5482. Transport of PheAsnMet, Extracellular
   H+ [extracellular] + Phenylalanyl-Asparaginyl-Methionine [extracellular] + 0.147078 prot_Q8VEK9 [cytoplasm] => H+ [cytoplasm] + Phenylalanyl-Asparaginyl-Methionine [cytoplasm]
   Genes: Slc15a2

5483. Transport of PheAsnMet, Extracellular (reversible)
   H+ [cytoplasm] + Phenylalanyl-Asparaginyl-Methionine [cytoplasm] + 0.147078 prot_Q8VEK9 [cytoplasm] => H+ [extracellular] + Phenylalanyl-Asparaginyl-Methionine [extracellular]
   Genes: Slc15a2

5484. Transport of PheAsp, Extracellular
   H+ [extracellular] + Phenylalanyl-Aspartate [extracellular] + 1.38541 prot_Q14BA3 [cytoplasm] => H+ [cytoplasm] + Phenylalanyl-Aspartate [cytoplasm]
   Genes: Slc15a1

5485. Transport of PheAsp, Extracellular (reversible)
   H+ [cytoplasm] + Phenylalanyl-Aspartate [cytoplasm] + 1.38541 prot_Q14BA3 [cytoplasm] => H+ [extracellular] + Phenylalanyl-Aspartate [extracellular]
   Genes: Slc15a1

5486. Transport of PheAsp, Extracellular
   H+ [extracellular] + Phenylalanyl-Aspartate [extracellular] + 0.110587 prot_Q8VEK9 [cytoplasm] => H+ [cytoplasm] + Phenylalanyl-Aspartate [cytoplasm]
   Genes: Slc15a2

5487. Transport of PheAsp, Extracellular (reversible)
   H+ [cytoplasm] + Phenylalanyl-Aspartate [cytoplasm] + 0.110587 prot_Q8VEK9 [cytoplasm] => H+ [extracellular] + Phenylalanyl-Aspartate [extracellular]
   Genes: Slc15a2

5488. Transport of PheGlnPhe, Extracellular
   H+ [extracellular] + Phenylalanyl-Glutaminyl-Phenylalanine [extracellular] + 1.66806 prot_Q14BA3 [cytoplasm] => H+ [cytoplasm] + Phenylalanyl-Glutaminyl-Phenylalanine [cytoplasm]
   Genes: Slc15a1

5489. Transport of PheGlnPhe, Extracellular (reversible)
   H+ [cytoplasm] + Phenylalanyl-Glutaminyl-Phenylalanine [cytoplasm] + 1.66806 prot_Q14BA3 [cytoplasm] => H+ [extracellular] + Phenylalanyl-Glutaminyl-Phenylalanine [extracellular]
   Genes: Slc15a1

5490. Transport of PheGlnPhe, Extracellular
   H+ [extracellular] + Phenylalanyl-Glutaminyl-Phenylalanine [extracellular] + 0.165538 prot_Q8VEK9 [cytoplasm] => H+ [cytoplasm] + Phenylalanyl-Glutaminyl-Phenylalanine [cytoplasm]
   Genes: Slc15a2

5491. Transport of PheGlnPhe, Extracellular (reversible)
   H+ [cytoplasm] + Phenylalanyl-Glutaminyl-Phenylalanine [cytoplasm] + 0.165538 prot_Q8VEK9 [cytoplasm] => H+ [extracellular] + Phenylalanyl-Glutaminyl-Phenylalanine [extracellular]
   Genes: Slc15a2

5492. Transport of PheLeuAsp, Extracellular
   H+ [extracellular] + Phenylalanyl-Leucyl-Aspartate [extracellular] + 2.34673 prot_Q14BA3 [cytoplasm] => H+ [cytoplasm] + Phenylalanyl-Leucyl-Aspartate [cytoplasm]
   Genes: Slc15a1

5493. Transport of PheLeuAsp, Extracellular (reversible)
   H+ [cytoplasm] + Phenylalanyl-Leucyl-Aspartate [cytoplasm] + 2.34673 prot_Q14BA3 [cytoplasm] => H+ [extracellular] + Phenylalanyl-Leucyl-Aspartate [extracellular]
   Genes: Slc15a1

5494. Transport of PheLeuAsp, Extracellular
   H+ [extracellular] + Phenylalanyl-Leucyl-Aspartate [extracellular] + 0.81107 prot_Q8VEK9 [cytoplasm] => H+ [cytoplasm] + Phenylalanyl-Leucyl-Aspartate [cytoplasm]
   Genes: Slc15a2

5495. Transport of PheLeuAsp, Extracellular (reversible)
   H+ [cytoplasm] + Phenylalanyl-Leucyl-Aspartate [cytoplasm] + 0.81107 prot_Q8VEK9 [cytoplasm] => H+ [extracellular] + Phenylalanyl-Leucyl-Aspartate [extracellular]
   Genes: Slc15a2

5496. Transport of PheLeuHis, Extracellular
   H+ [extracellular] + Phenylalanyl-Leucyl-Histidine [extracellular] + 3.87914 prot_Q14BA3 [cytoplasm] => H+ [cytoplasm] + Phenylalanyl-Leucyl-Histidine [cytoplasm]
   Genes: Slc15a1

5497. Transport of PheLeuHis, Extracellular (reversible)
   H+ [cytoplasm] + Phenylalanyl-Leucyl-Histidine [cytoplasm] + 3.87914 prot_Q14BA3 [cytoplasm] => H+ [extracellular] + Phenylalanyl-Leucyl-Histidine [extracellular]
   Genes: Slc15a1

5498. Transport of PheLeuHis, Extracellular
   H+ [extracellular] + Phenylalanyl-Leucyl-Histidine [extracellular] + 0.414914 prot_Q8VEK9 [cytoplasm] => H+ [cytoplasm] + Phenylalanyl-Leucyl-Histidine [cytoplasm]
   Genes: Slc15a2

5499. Transport of PheLeuHis, Extracellular (reversible)
   H+ [cytoplasm] + Phenylalanyl-Leucyl-Histidine [cytoplasm] + 0.414914 prot_Q8VEK9 [cytoplasm] => H+ [extracellular] + Phenylalanyl-Leucyl-Histidine [extracellular]
   Genes: Slc15a2

5500. Transport of PheLeu, Extracellular
   H+ [extracellular] + Phenylalanyl-Leucine [extracellular] + 1.65893 prot_Q14BA3 [cytoplasm] => H+ [cytoplasm] + Phenylalanyl-Leucine [cytoplasm]
   Genes: Slc15a1

5501. Transport of PheLeu, Extracellular (reversible)
   H+ [cytoplasm] + Phenylalanyl-Leucine [cytoplasm] + 1.65893 prot_Q14BA3 [cytoplasm] => H+ [extracellular] + Phenylalanyl-Leucine [extracellular]
   Genes: Slc15a1

5502. Transport of PheLeu, Extracellular
   H+ [extracellular] + Phenylalanyl-Leucine [extracellular] + 0.126638 prot_Q8VEK9 [cytoplasm] => H+ [cytoplasm] + Phenylalanyl-Leucine [cytoplasm]
   Genes: Slc15a2

5503. Transport of PheLeu, Extracellular (reversible)
   H+ [cytoplasm] + Phenylalanyl-Leucine [cytoplasm] + 0.126638 prot_Q8VEK9 [cytoplasm] => H+ [extracellular] + Phenylalanyl-Leucine [extracellular]
   Genes: Slc15a2

5504. Transport of PheLysAla, Extracellular
   H+ [extracellular] + Phenylalanyl-Lysyl-Alanine [extracellular] + 2.28937 prot_Q14BA3 [cytoplasm] => H+ [cytoplasm] + Phenylalanyl-Lysyl-Alanine [cytoplasm]
   Genes: Slc15a1

5505. Transport of PheLysAla, Extracellular (reversible)
   H+ [cytoplasm] + Phenylalanyl-Lysyl-Alanine [cytoplasm] + 2.28937 prot_Q14BA3 [cytoplasm] => H+ [extracellular] + Phenylalanyl-Lysyl-Alanine [extracellular]
   Genes: Slc15a1

5506. Transport of PheLysAla, Extracellular
   H+ [extracellular] + Phenylalanyl-Lysyl-Alanine [extracellular] + 0.217226 prot_Q8VEK9 [cytoplasm] => H+ [cytoplasm] + Phenylalanyl-Lysyl-Alanine [cytoplasm]
   Genes: Slc15a2

5507. Transport of PheLysAla, Extracellular (reversible)
   H+ [cytoplasm] + Phenylalanyl-Lysyl-Alanine [cytoplasm] + 0.217226 prot_Q8VEK9 [cytoplasm] => H+ [extracellular] + Phenylalanyl-Lysyl-Alanine [extracellular]
   Genes: Slc15a2

5508. Transport of PheLysPro, Extracellular
   H+ [extracellular] + Phenylalanyl-Lysyl-Proline [extracellular] + 2.57183 prot_Q14BA3 [cytoplasm] => H+ [cytoplasm] + Phenylalanyl-Lysyl-Proline [cytoplasm]
   Genes: Slc15a1

5509. Transport of PheLysPro, Extracellular (reversible)
   H+ [cytoplasm] + Phenylalanyl-Lysyl-Proline [cytoplasm] + 2.57183 prot_Q14BA3 [cytoplasm] => H+ [extracellular] + Phenylalanyl-Lysyl-Proline [extracellular]
   Genes: Slc15a1

5510. Transport of PheLysPro, Extracellular
   H+ [extracellular] + Phenylalanyl-Lysyl-Proline [extracellular] + 0.243806 prot_Q8VEK9 [cytoplasm] => H+ [cytoplasm] + Phenylalanyl-Lysyl-Proline [cytoplasm]
   Genes: Slc15a2

5511. Transport of PheLysPro, Extracellular (reversible)
   H+ [cytoplasm] + Phenylalanyl-Lysyl-Proline [cytoplasm] + 0.243806 prot_Q8VEK9 [cytoplasm] => H+ [extracellular] + Phenylalanyl-Lysyl-Proline [extracellular]
   Genes: Slc15a2

5512. Transport of PhePheAsn, Extracellular
   H+ [extracellular] + Phenylalanyl-Phenylalaninyl-Asparagine [extracellular] + 2.34673 prot_Q14BA3 [cytoplasm] => H+ [cytoplasm] + Phenylalanyl-Phenylalaninyl-Asparagine [cytoplasm]
   Genes: Slc15a1

5513. Transport of PhePheAsn, Extracellular (reversible)
   H+ [cytoplasm] + Phenylalanyl-Phenylalaninyl-Asparagine [cytoplasm] + 2.34673 prot_Q14BA3 [cytoplasm] => H+ [extracellular] + Phenylalanyl-Phenylalaninyl-Asparagine [extracellular]
   Genes: Slc15a1

5514. Transport of PhePheAsn, Extracellular
   H+ [extracellular] + Phenylalanyl-Phenylalaninyl-Asparagine [extracellular] + 0.81107 prot_Q8VEK9 [cytoplasm] => H+ [cytoplasm] + Phenylalanyl-Phenylalaninyl-Asparagine [cytoplasm]
   Genes: Slc15a2

5515. Transport of PhePheAsn, Extracellular (reversible)
   H+ [cytoplasm] + Phenylalanyl-Phenylalaninyl-Asparagine [cytoplasm] + 0.81107 prot_Q8VEK9 [cytoplasm] => H+ [extracellular] + Phenylalanyl-Phenylalaninyl-Asparagine [extracellular]
   Genes: Slc15a2

5516. Transport of PhePheThr, Extracellular
   H+ [extracellular] + Phenylalanyl-Phenylalaninyl-Threonine [extracellular] + 2.34673 prot_Q14BA3 [cytoplasm] => H+ [cytoplasm] + Phenylalanyl-Phenylalaninyl-Threonine [cytoplasm]
   Genes: Slc15a1

5517. Transport of PhePheThr, Extracellular (reversible)
   H+ [cytoplasm] + Phenylalanyl-Phenylalaninyl-Threonine [cytoplasm] + 2.34673 prot_Q14BA3 [cytoplasm] => H+ [extracellular] + Phenylalanyl-Phenylalaninyl-Threonine [extracellular]
   Genes: Slc15a1

5518. Transport of PhePheThr, Extracellular
   H+ [extracellular] + Phenylalanyl-Phenylalaninyl-Threonine [extracellular] + 0.81107 prot_Q8VEK9 [cytoplasm] => H+ [cytoplasm] + Phenylalanyl-Phenylalaninyl-Threonine [cytoplasm]
   Genes: Slc15a2

5519. Transport of PhePheThr, Extracellular (reversible)
   H+ [cytoplasm] + Phenylalanyl-Phenylalaninyl-Threonine [cytoplasm] + 0.81107 prot_Q8VEK9 [cytoplasm] => H+ [extracellular] + Phenylalanyl-Phenylalaninyl-Threonine [extracellular]
   Genes: Slc15a2

5520. Transport of PhePhe, Extracellular
   H+ [extracellular] + Phenylalanyl-Phenylalanine [extracellular] + 1.27964 prot_Q14BA3 [cytoplasm] => H+ [cytoplasm] + Phenylalanyl-Phenylalanine [cytoplasm]
   Genes: Slc15a1

5521. Transport of PhePhe, Extracellular (reversible)
   H+ [cytoplasm] + Phenylalanyl-Phenylalanine [cytoplasm] + 1.27964 prot_Q14BA3 [cytoplasm] => H+ [extracellular] + Phenylalanyl-Phenylalanine [extracellular]
   Genes: Slc15a1

5522. Transport of PhePhe, Extracellular
   H+ [extracellular] + Phenylalanyl-Phenylalanine [extracellular] + 0.116771 prot_Q8VEK9 [cytoplasm] => H+ [cytoplasm] + Phenylalanyl-Phenylalanine [cytoplasm]
   Genes: Slc15a2

5523. Transport of PhePhe, Extracellular (reversible)
   H+ [cytoplasm] + Phenylalanyl-Phenylalanine [cytoplasm] + 0.116771 prot_Q8VEK9 [cytoplasm] => H+ [extracellular] + Phenylalanyl-Phenylalanine [extracellular]
   Genes: Slc15a2

5524. Transport of PheProArg, Extracellular
   H+ [extracellular] + Phenylalanyl-Prolyl-Arginine [extracellular] + 2.07918 prot_Q14BA3 [cytoplasm] => H+ [cytoplasm] + Phenylalanyl-Prolyl-Arginine [cytoplasm]
   Genes: Slc15a1

5525. Transport of PheProArg, Extracellular (reversible)
   H+ [cytoplasm] + Phenylalanyl-Prolyl-Arginine [cytoplasm] + 2.07918 prot_Q14BA3 [cytoplasm] => H+ [extracellular] + Phenylalanyl-Prolyl-Arginine [extracellular]
   Genes: Slc15a1

5526. Transport of PheProArg, Extracellular
   H+ [extracellular] + Phenylalanyl-Prolyl-Arginine [extracellular] + 0.156634 prot_Q8VEK9 [cytoplasm] => H+ [cytoplasm] + Phenylalanyl-Prolyl-Arginine [cytoplasm]
   Genes: Slc15a2

5527. Transport of PheProArg, Extracellular (reversible)
   H+ [cytoplasm] + Phenylalanyl-Prolyl-Arginine [cytoplasm] + 0.156634 prot_Q8VEK9 [cytoplasm] => H+ [extracellular] + Phenylalanyl-Prolyl-Arginine [extracellular]
   Genes: Slc15a2

5528. Transport of PheSerTrp, Extracellular
   H+ [extracellular] + Phenylalanyl-Seryl-Tryptophan [extracellular] + 3.3485 prot_Q14BA3 [cytoplasm] => H+ [cytoplasm] + Phenylalanyl-Seryl-Tryptophan [cytoplasm]
   Genes: Slc15a1

5529. Transport of PheSerTrp, Extracellular (reversible)
   H+ [cytoplasm] + Phenylalanyl-Seryl-Tryptophan [cytoplasm] + 3.3485 prot_Q14BA3 [cytoplasm] => H+ [extracellular] + Phenylalanyl-Seryl-Tryptophan [extracellular]
   Genes: Slc15a1

5530. Transport of PheSerTrp, Extracellular
   H+ [extracellular] + Phenylalanyl-Seryl-Tryptophan [extracellular] + 0.402267 prot_Q8VEK9 [cytoplasm] => H+ [cytoplasm] + Phenylalanyl-Seryl-Tryptophan [cytoplasm]
   Genes: Slc15a2

5531. Transport of PheSerTrp, Extracellular (reversible)
   H+ [cytoplasm] + Phenylalanyl-Seryl-Tryptophan [cytoplasm] + 0.402267 prot_Q8VEK9 [cytoplasm] => H+ [extracellular] + Phenylalanyl-Seryl-Tryptophan [extracellular]
   Genes: Slc15a2

5532. Transport of PheThrLys, Extracellular
   H+ [extracellular] + Phenylalanyl-Threonyl-Lysine [extracellular] + 2.26954 prot_Q14BA3 [cytoplasm] => H+ [cytoplasm] + Phenylalanyl-Threonyl-Lysine [cytoplasm]
   Genes: Slc15a1

5533. Transport of PheThrLys, Extracellular (reversible)
   H+ [cytoplasm] + Phenylalanyl-Threonyl-Lysine [cytoplasm] + 2.26954 prot_Q14BA3 [cytoplasm] => H+ [extracellular] + Phenylalanyl-Threonyl-Lysine [extracellular]
   Genes: Slc15a1

5534. Transport of PheThrLys, Extracellular
   H+ [extracellular] + Phenylalanyl-Threonyl-Lysine [extracellular] + 0.188668 prot_Q8VEK9 [cytoplasm] => H+ [cytoplasm] + Phenylalanyl-Threonyl-Lysine [cytoplasm]
   Genes: Slc15a2

5535. Transport of PheThrLys, Extracellular (reversible)
   H+ [cytoplasm] + Phenylalanyl-Threonyl-Lysine [cytoplasm] + 0.188668 prot_Q8VEK9 [cytoplasm] => H+ [extracellular] + Phenylalanyl-Threonyl-Lysine [extracellular]
   Genes: Slc15a2

5536. Transport of PheTrpLeu, Extracellular
   H+ [extracellular] + Phenylalanyl-Tryptophanyl-Leucine [extracellular] + 2.22549 prot_Q14BA3 [cytoplasm] => H+ [cytoplasm] + Phenylalanyl-Tryptophanyl-Leucine [cytoplasm]
   Genes: Slc15a1

5537. Transport of PheTrpLeu, Extracellular (reversible)
   H+ [cytoplasm] + Phenylalanyl-Tryptophanyl-Leucine [cytoplasm] + 2.22549 prot_Q14BA3 [cytoplasm] => H+ [extracellular] + Phenylalanyl-Tryptophanyl-Leucine [extracellular]
   Genes: Slc15a1

5538. Transport of PheTrpLeu, Extracellular
   H+ [extracellular] + Phenylalanyl-Tryptophanyl-Leucine [extracellular] + 0.181315 prot_Q8VEK9 [cytoplasm] => H+ [cytoplasm] + Phenylalanyl-Tryptophanyl-Leucine [cytoplasm]
   Genes: Slc15a2

5539. Transport of PheTrpLeu, Extracellular (reversible)
   H+ [cytoplasm] + Phenylalanyl-Tryptophanyl-Leucine [cytoplasm] + 0.181315 prot_Q8VEK9 [cytoplasm] => H+ [extracellular] + Phenylalanyl-Tryptophanyl-Leucine [extracellular]
   Genes: Slc15a2

5540. Transport of PhetyrGln, Extracellular
   H+ [extracellular] + Phenylalanyl-Tyrosinyl-Glutamine [extracellular] + 2.34673 prot_Q14BA3 [cytoplasm] => H+ [cytoplasm] + Phenylalanyl-Tyrosinyl-Glutamine [cytoplasm]
   Genes: Slc15a1

5541. Transport of PhetyrGln, Extracellular (reversible)
   H+ [cytoplasm] + Phenylalanyl-Tyrosinyl-Glutamine [cytoplasm] + 2.34673 prot_Q14BA3 [cytoplasm] => H+ [extracellular] + Phenylalanyl-Tyrosinyl-Glutamine [extracellular]
   Genes: Slc15a1

5542. Transport of PhetyrGln, Extracellular
   H+ [extracellular] + Phenylalanyl-Tyrosinyl-Glutamine [extracellular] + 0.81107 prot_Q8VEK9 [cytoplasm] => H+ [cytoplasm] + Phenylalanyl-Tyrosinyl-Glutamine [cytoplasm]
   Genes: Slc15a2

5543. Transport of PhetyrGln, Extracellular (reversible)
   H+ [cytoplasm] + Phenylalanyl-Tyrosinyl-Glutamine [cytoplasm] + 0.81107 prot_Q8VEK9 [cytoplasm] => H+ [extracellular] + Phenylalanyl-Tyrosinyl-Glutamine [extracellular]
   Genes: Slc15a2

5544. Transport of PhetyrLys, Extracellular
   H+ [extracellular] + Phenylalanyl-Tyrosinyl-Lysine [extracellular] + 2.34673 prot_Q14BA3 [cytoplasm] => H+ [cytoplasm] + Phenylalanyl-Tyrosinyl-Lysine [cytoplasm]
   Genes: Slc15a1

5545. Transport of PhetyrLys, Extracellular (reversible)
   H+ [cytoplasm] + Phenylalanyl-Tyrosinyl-Lysine [cytoplasm] + 2.34673 prot_Q14BA3 [cytoplasm] => H+ [extracellular] + Phenylalanyl-Tyrosinyl-Lysine [extracellular]
   Genes: Slc15a1

5546. Transport of PhetyrLys, Extracellular
   H+ [extracellular] + Phenylalanyl-Tyrosinyl-Lysine [extracellular] + 0.81107 prot_Q8VEK9 [cytoplasm] => H+ [cytoplasm] + Phenylalanyl-Tyrosinyl-Lysine [cytoplasm]
   Genes: Slc15a2

5547. Transport of PhetyrLys, Extracellular (reversible)
   H+ [cytoplasm] + Phenylalanyl-Tyrosinyl-Lysine [cytoplasm] + 0.81107 prot_Q8VEK9 [cytoplasm] => H+ [extracellular] + Phenylalanyl-Tyrosinyl-Lysine [extracellular]
   Genes: Slc15a2

5548. Transport of Phetyr, Extracellular
   H+ [extracellular] + Phenylalanyl-Tyrosine [extracellular] + 1.65673 prot_Q14BA3 [cytoplasm] => H+ [cytoplasm] + Phenylalanyl-Tyrosine [cytoplasm]
   Genes: Slc15a1

5549. Transport of Phetyr, Extracellular (reversible)
   H+ [cytoplasm] + Phenylalanyl-Tyrosine [cytoplasm] + 1.65673 prot_Q14BA3 [cytoplasm] => H+ [extracellular] + Phenylalanyl-Tyrosine [extracellular]
   Genes: Slc15a1

5550. Transport of Phetyr, Extracellular
   H+ [extracellular] + Phenylalanyl-Tyrosine [extracellular] + 0.141365 prot_Q8VEK9 [cytoplasm] => H+ [cytoplasm] + Phenylalanyl-Tyrosine [cytoplasm]
   Genes: Slc15a2

5551. Transport of Phetyr, Extracellular (reversible)
   H+ [cytoplasm] + Phenylalanyl-Tyrosine [cytoplasm] + 0.141365 prot_Q8VEK9 [cytoplasm] => H+ [extracellular] + Phenylalanyl-Tyrosine [extracellular]
   Genes: Slc15a2

5552. Transport of Phenyl Lactate
   H+ [cytoplasm] + Phenyllactate [cytoplasm] => H+ [extracellular] + Phenyllactate [extracellular]

5553. Transport of Phenyl Lactate (reversible)
   H+ [extracellular] + Phenyllactate [extracellular] => H+ [cytoplasm] + Phenyllactate [cytoplasm]

5554. Transport of Phenylpyruvate via Proton Symport
   H+ [extracellular] + Keto-Phenylpyruvate [extracellular] + 0.608082 prot_P53986 [cytoplasm] => H+ [cytoplasm] + Keto-Phenylpyruvate [cytoplasm]
   Genes: Slc16a1

5555. Transport of Phenylpyruvate via Proton Symport (reversible)
   H+ [cytoplasm] + Keto-Phenylpyruvate [cytoplasm] + 0.608082 prot_P53986 [cytoplasm] => H+ [extracellular] + Keto-Phenylpyruvate [extracellular]
   Genes: Slc16a1

5556. Transport of Phenylpyruvate via Proton Symport
   H+ [extracellular] + Keto-Phenylpyruvate [extracellular] + 3.41455 prot_O70451 [cytoplasm] => H+ [cytoplasm] + Keto-Phenylpyruvate [cytoplasm]
   Genes: Slc16a7

5557. Transport of Phenylpyruvate via Proton Symport (reversible)
   H+ [cytoplasm] + Keto-Phenylpyruvate [cytoplasm] + 3.41455 prot_O70451 [cytoplasm] => H+ [extracellular] + Keto-Phenylpyruvate [extracellular]
   Genes: Slc16a7

5558. Transport of Phenylpyruvate via Proton Symport
   H+ [extracellular] + Keto-Phenylpyruvate [extracellular] + 1.69966 prot_Q3TMA0 [cytoplasm] => H+ [cytoplasm] + Keto-Phenylpyruvate [cytoplasm]
   Genes: Slc16a3

5559. Transport of Phenylpyruvate via Proton Symport (reversible)
   H+ [cytoplasm] + Keto-Phenylpyruvate [cytoplasm] + 1.69966 prot_Q3TMA0 [cytoplasm] => H+ [extracellular] + Keto-Phenylpyruvate [extracellular]
   Genes: Slc16a3

5560. Phylloquinone transport
   ATP [cytoplasm] + H2O [cytoplasm] + Phylloquinone [extracellular] => ADP [cytoplasm] + H+ [cytoplasm] + Phylloquinone [cytoplasm] + Orthophosphate [cytoplasm]

5561. Transport of vit K into lymph
   Phylloquinone [cytoplasm] => Phylloquinone [extracellular]

5562. Fatty acid transport via diffusion
   Phytanate [extracellular] => Phytanate [cytoplasm]

5563. Fatty acid transport via diffusion (reversible)
   Phytanate [cytoplasm] => Phytanate [extracellular]

5564. Transport of L-Palmitoylcarnitine
   Sodium [cytoplasm] + L-Palmitoylcarnitine [cytoplasm] + 4.45498 prot_Q3USA0 [cytoplasm] => Sodium [extracellular] + L-Palmitoylcarnitine [extracellular]
   Genes: Slc22a5

5565. Transport of L-Palmitoylcarnitine
   L-Palmitoylcarnitine [extracellular] => L-Palmitoylcarnitine [cytoplasm]

5566. Transport of L-Palmitoylcarnitine (reversible)
   L-Palmitoylcarnitine [cytoplasm] => L-Palmitoylcarnitine [extracellular]

5567. Assumed Passive Diffusion into Extracellular Space
   Porphobilinogen [cytoplasm] => Porphobilinogen [extracellular]

5568. Assumed Passive Diffusion into Extracellular Space (reversible)
   Porphobilinogen [extracellular] => Porphobilinogen [cytoplasm]

5569. Progesterone transport
   Progesterone [extracellular] => Progesterone [cytoplasm]

5570. Progesterone transport (reversible)
   Progesterone [cytoplasm] => Progesterone [extracellular]

5571. Transport of ProArgAsp, Extracellular
   H+ [extracellular] + Prolyl-Arginyl-Aspartate [extracellular] + 2.34673 prot_Q14BA3 [cytoplasm] => H+ [cytoplasm] + Prolyl-Arginyl-Aspartate [cytoplasm]
   Genes: Slc15a1

5572. Transport of ProArgAsp, Extracellular (reversible)
   H+ [cytoplasm] + Prolyl-Arginyl-Aspartate [cytoplasm] + 2.34673 prot_Q14BA3 [cytoplasm] => H+ [extracellular] + Prolyl-Arginyl-Aspartate [extracellular]
   Genes: Slc15a1

5573. Transport of ProArgAsp, Extracellular
   H+ [extracellular] + Prolyl-Arginyl-Aspartate [extracellular] + 0.81107 prot_Q8VEK9 [cytoplasm] => H+ [cytoplasm] + Prolyl-Arginyl-Aspartate [cytoplasm]
   Genes: Slc15a2

5574. Transport of ProArgAsp, Extracellular (reversible)
   H+ [cytoplasm] + Prolyl-Arginyl-Aspartate [cytoplasm] + 0.81107 prot_Q8VEK9 [cytoplasm] => H+ [extracellular] + Prolyl-Arginyl-Aspartate [extracellular]
   Genes: Slc15a2

5575. Transport of ProArgCys, Extracellular
   H+ [extracellular] + Prolyl-Arginyl-Cysteine [extracellular] + 2.78871 prot_Q14BA3 [cytoplasm] => H+ [cytoplasm] + Prolyl-Arginyl-Cysteine [cytoplasm]
   Genes: Slc15a1

5576. Transport of ProArgCys, Extracellular (reversible)
   H+ [cytoplasm] + Prolyl-Arginyl-Cysteine [cytoplasm] + 2.78871 prot_Q14BA3 [cytoplasm] => H+ [extracellular] + Prolyl-Arginyl-Cysteine [extracellular]
   Genes: Slc15a1

5577. Transport of ProArgCys, Extracellular
   H+ [extracellular] + Prolyl-Arginyl-Cysteine [extracellular] + 0.486259 prot_Q8VEK9 [cytoplasm] => H+ [cytoplasm] + Prolyl-Arginyl-Cysteine [cytoplasm]
   Genes: Slc15a2

5578. Transport of ProArgCys, Extracellular (reversible)
   H+ [cytoplasm] + Prolyl-Arginyl-Cysteine [cytoplasm] + 0.486259 prot_Q8VEK9 [cytoplasm] => H+ [extracellular] + Prolyl-Arginyl-Cysteine [extracellular]
   Genes: Slc15a2

5579. Transport of ProAsnCys, Extracellular
   H+ [extracellular] + Prolyl-Asparaginyl-Cysteine [extracellular] + 4.24777 prot_Q14BA3 [cytoplasm] => H+ [cytoplasm] + Prolyl-Asparaginyl-Cysteine [cytoplasm]
   Genes: Slc15a1

5580. Transport of ProAsnCys, Extracellular (reversible)
   H+ [cytoplasm] + Prolyl-Asparaginyl-Cysteine [cytoplasm] + 4.24777 prot_Q14BA3 [cytoplasm] => H+ [extracellular] + Prolyl-Asparaginyl-Cysteine [extracellular]
   Genes: Slc15a1

5581. Transport of ProAsnCys, Extracellular
   H+ [extracellular] + Prolyl-Asparaginyl-Cysteine [extracellular] + 0.684487 prot_Q8VEK9 [cytoplasm] => H+ [cytoplasm] + Prolyl-Asparaginyl-Cysteine [cytoplasm]
   Genes: Slc15a2

5582. Transport of ProAsnCys, Extracellular (reversible)
   H+ [cytoplasm] + Prolyl-Asparaginyl-Cysteine [cytoplasm] + 0.684487 prot_Q8VEK9 [cytoplasm] => H+ [extracellular] + Prolyl-Asparaginyl-Cysteine [extracellular]
   Genes: Slc15a2

5583. Transport of ProCys, Extracellular
   H+ [extracellular] + Prolyl-Cysteine [extracellular] + 4.13328 prot_Q14BA3 [cytoplasm] => H+ [cytoplasm] + Prolyl-Cysteine [cytoplasm]
   Genes: Slc15a1

5584. Transport of ProCys, Extracellular (reversible)
   H+ [cytoplasm] + Prolyl-Cysteine [cytoplasm] + 4.13328 prot_Q14BA3 [cytoplasm] => H+ [extracellular] + Prolyl-Cysteine [extracellular]
   Genes: Slc15a1

5585. Transport of ProCys, Extracellular
   H+ [extracellular] + Prolyl-Cysteine [extracellular] + 0.574129 prot_Q8VEK9 [cytoplasm] => H+ [cytoplasm] + Prolyl-Cysteine [cytoplasm]
   Genes: Slc15a2

5586. Transport of ProCys, Extracellular (reversible)
   H+ [cytoplasm] + Prolyl-Cysteine [cytoplasm] + 0.574129 prot_Q8VEK9 [cytoplasm] => H+ [extracellular] + Prolyl-Cysteine [extracellular]
   Genes: Slc15a2

5587. D-proline reversible transport via proton symport
   H+ [extracellular] + D-Proline [extracellular] + 1.95497 prot_Q8K4D3 [cytoplasm] => H+ [cytoplasm] + D-Proline [cytoplasm]
   Genes: Slc36a1

5588. D-proline reversible transport via proton symport (reversible)
   H+ [cytoplasm] + D-Proline [cytoplasm] + 1.95497 prot_Q8K4D3 [cytoplasm] => H+ [extracellular] + D-Proline [extracellular]
   Genes: Slc36a1

5589. D-proline transport, extracellular (reversible)
   D-Proline [extracellular] => D-Proline [cytoplasm]

5590. D-proline transport, extracellular
   D-Proline [cytoplasm] => D-Proline [extracellular]

5591. Transport of ProGlnPro, Extracellular
   H+ [extracellular] + Prolyl-Glutaminyl-Proline [extracellular] + 2.93215 prot_Q14BA3 [cytoplasm] => H+ [cytoplasm] + Prolyl-Glutaminyl-Proline [cytoplasm]
   Genes: Slc15a1

5592. Transport of ProGlnPro, Extracellular (reversible)
   H+ [cytoplasm] + Prolyl-Glutaminyl-Proline [cytoplasm] + 2.93215 prot_Q14BA3 [cytoplasm] => H+ [extracellular] + Prolyl-Glutaminyl-Proline [extracellular]
   Genes: Slc15a1

5593. Transport of ProGlnPro, Extracellular
   H+ [extracellular] + Prolyl-Glutaminyl-Proline [extracellular] + 0.382998 prot_Q8VEK9 [cytoplasm] => H+ [cytoplasm] + Prolyl-Glutaminyl-Proline [cytoplasm]
   Genes: Slc15a2

5594. Transport of ProGlnPro, Extracellular (reversible)
   H+ [cytoplasm] + Prolyl-Glutaminyl-Proline [cytoplasm] + 0.382998 prot_Q8VEK9 [cytoplasm] => H+ [extracellular] + Prolyl-Glutaminyl-Proline [extracellular]
   Genes: Slc15a2

5595. Transport of ProGluLys, Extracellular
   H+ [extracellular] + Prolyl-Glutamatsyl-Lysine [extracellular] + 2.34673 prot_Q14BA3 [cytoplasm] => H+ [cytoplasm] + Prolyl-Glutamatsyl-Lysine [cytoplasm]
   Genes: Slc15a1

5596. Transport of ProGluLys, Extracellular (reversible)
   H+ [cytoplasm] + Prolyl-Glutamatsyl-Lysine [cytoplasm] + 2.34673 prot_Q14BA3 [cytoplasm] => H+ [extracellular] + Prolyl-Glutamatsyl-Lysine [extracellular]
   Genes: Slc15a1

5597. Transport of ProGluLys, Extracellular
   H+ [extracellular] + Prolyl-Glutamatsyl-Lysine [extracellular] + 0.81107 prot_Q8VEK9 [cytoplasm] => H+ [cytoplasm] + Prolyl-Glutamatsyl-Lysine [cytoplasm]
   Genes: Slc15a2

5598. Transport of ProGluLys, Extracellular (reversible)
   H+ [cytoplasm] + Prolyl-Glutamatsyl-Lysine [cytoplasm] + 0.81107 prot_Q8VEK9 [cytoplasm] => H+ [extracellular] + Prolyl-Glutamatsyl-Lysine [extracellular]
   Genes: Slc15a2

5599. Transport of ProHistyr, Extracellular
   H+ [extracellular] + Prolyl-Histidyl-Tyrosine [extracellular] + 2.837 prot_Q14BA3 [cytoplasm] => H+ [cytoplasm] + Prolyl-Histidyl-Tyrosine [cytoplasm]
   Genes: Slc15a1

5600. Transport of ProHistyr, Extracellular (reversible)
   H+ [cytoplasm] + Prolyl-Histidyl-Tyrosine [cytoplasm] + 2.837 prot_Q14BA3 [cytoplasm] => H+ [extracellular] + Prolyl-Histidyl-Tyrosine [extracellular]
   Genes: Slc15a1

5601. Transport of ProHistyr, Extracellular
   H+ [extracellular] + Prolyl-Histidyl-Tyrosine [extracellular] + 0.497311 prot_Q8VEK9 [cytoplasm] => H+ [cytoplasm] + Prolyl-Histidyl-Tyrosine [cytoplasm]
   Genes: Slc15a2

5602. Transport of ProHistyr, Extracellular (reversible)
   H+ [cytoplasm] + Prolyl-Histidyl-Tyrosine [cytoplasm] + 0.497311 prot_Q8VEK9 [cytoplasm] => H+ [extracellular] + Prolyl-Histidyl-Tyrosine [extracellular]
   Genes: Slc15a2

5603. Transport of ProHis, Extracellular
   H+ [extracellular] + Prolyl-Histidine [extracellular] + 6.05239 prot_Q14BA3 [cytoplasm] => H+ [cytoplasm] + Prolyl-Histidine [cytoplasm]
   Genes: Slc15a1

5604. Transport of ProHis, Extracellular (reversible)
   H+ [cytoplasm] + Prolyl-Histidine [cytoplasm] + 6.05239 prot_Q14BA3 [cytoplasm] => H+ [extracellular] + Prolyl-Histidine [extracellular]
   Genes: Slc15a1

5605. Transport of ProHis, Extracellular
   H+ [extracellular] + Prolyl-Histidine [extracellular] + 0.933802 prot_Q8VEK9 [cytoplasm] => H+ [cytoplasm] + Prolyl-Histidine [cytoplasm]
   Genes: Slc15a2

5606. Transport of ProHis, Extracellular (reversible)
   H+ [cytoplasm] + Prolyl-Histidine [cytoplasm] + 0.933802 prot_Q8VEK9 [cytoplasm] => H+ [extracellular] + Prolyl-Histidine [extracellular]
   Genes: Slc15a2

5607. Transport of ProLeuArg, Extracellular
   H+ [extracellular] + Prolyl-Leucyl-Arginine [extracellular] + 3.13564 prot_Q14BA3 [cytoplasm] => H+ [cytoplasm] + Prolyl-Leucyl-Arginine [cytoplasm]
   Genes: Slc15a1

5608. Transport of ProLeuArg, Extracellular (reversible)
   H+ [cytoplasm] + Prolyl-Leucyl-Arginine [cytoplasm] + 3.13564 prot_Q14BA3 [cytoplasm] => H+ [extracellular] + Prolyl-Leucyl-Arginine [extracellular]
   Genes: Slc15a1

5609. Transport of ProLeuArg, Extracellular
   H+ [extracellular] + Prolyl-Leucyl-Arginine [extracellular] + 0.484047 prot_Q8VEK9 [cytoplasm] => H+ [cytoplasm] + Prolyl-Leucyl-Arginine [cytoplasm]
   Genes: Slc15a2

5610. Transport of ProLeuArg, Extracellular (reversible)
   H+ [cytoplasm] + Prolyl-Leucyl-Arginine [cytoplasm] + 0.484047 prot_Q8VEK9 [cytoplasm] => H+ [extracellular] + Prolyl-Leucyl-Arginine [extracellular]
   Genes: Slc15a2

5611. Transport of ProLysPro, Extracellular
   H+ [extracellular] + Prolyl-Lysyl-Proline [extracellular] + 3.39333 prot_Q14BA3 [cytoplasm] => H+ [cytoplasm] + Prolyl-Lysyl-Proline [cytoplasm]
   Genes: Slc15a1

5612. Transport of ProLysPro, Extracellular (reversible)
   H+ [cytoplasm] + Prolyl-Lysyl-Proline [cytoplasm] + 3.39333 prot_Q14BA3 [cytoplasm] => H+ [extracellular] + Prolyl-Lysyl-Proline [extracellular]
   Genes: Slc15a1

5613. Transport of ProLysPro, Extracellular
   H+ [extracellular] + Prolyl-Lysyl-Proline [extracellular] + 0.498524 prot_Q8VEK9 [cytoplasm] => H+ [cytoplasm] + Prolyl-Lysyl-Proline [cytoplasm]
   Genes: Slc15a2

5614. Transport of ProLysPro, Extracellular (reversible)
   H+ [cytoplasm] + Prolyl-Lysyl-Proline [cytoplasm] + 0.498524 prot_Q8VEK9 [cytoplasm] => H+ [extracellular] + Prolyl-Lysyl-Proline [extracellular]
   Genes: Slc15a2

5615. Transport of ProPhe, Extracellular
   H+ [extracellular] + Prolyl-Phenylalanine [extracellular] + 3.09829 prot_Q14BA3 [cytoplasm] => H+ [cytoplasm] + Prolyl-Phenylalanine [cytoplasm]
   Genes: Slc15a1

5616. Transport of ProPhe, Extracellular (reversible)
   H+ [cytoplasm] + Prolyl-Phenylalanine [cytoplasm] + 3.09829 prot_Q14BA3 [cytoplasm] => H+ [extracellular] + Prolyl-Phenylalanine [extracellular]
   Genes: Slc15a1

5617. Transport of ProPhe, Extracellular
   H+ [extracellular] + Prolyl-Phenylalanine [extracellular] + 0.654071 prot_Q8VEK9 [cytoplasm] => H+ [cytoplasm] + Prolyl-Phenylalanine [cytoplasm]
   Genes: Slc15a2

5618. Transport of ProPhe, Extracellular (reversible)
   H+ [cytoplasm] + Prolyl-Phenylalanine [cytoplasm] + 0.654071 prot_Q8VEK9 [cytoplasm] => H+ [extracellular] + Prolyl-Phenylalanine [extracellular]
   Genes: Slc15a2

5619. Transport of ProProArg, Extracellular
   H+ [extracellular] + Prolyl-Prolyl-Arginine [extracellular] + 2.82788 prot_Q14BA3 [cytoplasm] => H+ [cytoplasm] + Prolyl-Prolyl-Arginine [cytoplasm]
   Genes: Slc15a1

5620. Transport of ProProArg, Extracellular (reversible)
   H+ [cytoplasm] + Prolyl-Prolyl-Arginine [cytoplasm] + 2.82788 prot_Q14BA3 [cytoplasm] => H+ [extracellular] + Prolyl-Prolyl-Arginine [extracellular]
   Genes: Slc15a1

5621. Transport of ProProArg, Extracellular
   H+ [extracellular] + Prolyl-Prolyl-Arginine [extracellular] + 0.361441 prot_Q8VEK9 [cytoplasm] => H+ [cytoplasm] + Prolyl-Prolyl-Arginine [cytoplasm]
   Genes: Slc15a2

5622. Transport of ProProArg, Extracellular (reversible)
   H+ [cytoplasm] + Prolyl-Prolyl-Arginine [cytoplasm] + 0.361441 prot_Q8VEK9 [cytoplasm] => H+ [extracellular] + Prolyl-Prolyl-Arginine [extracellular]
   Genes: Slc15a2

5623. Transport of ProProPro, Extracellular
   H+ [extracellular] + Prolyl-Prolyl-Proline [extracellular] + 3.23814 prot_Q14BA3 [cytoplasm] => H+ [cytoplasm] + Prolyl-Prolyl-Proline [cytoplasm]
   Genes: Slc15a1

5624. Transport of ProProPro, Extracellular (reversible)
   H+ [cytoplasm] + Prolyl-Prolyl-Proline [cytoplasm] + 3.23814 prot_Q14BA3 [cytoplasm] => H+ [extracellular] + Prolyl-Prolyl-Proline [extracellular]
   Genes: Slc15a1

5625. Transport of ProProPro, Extracellular
   H+ [extracellular] + Prolyl-Prolyl-Proline [extracellular] + 0.427682 prot_Q8VEK9 [cytoplasm] => H+ [cytoplasm] + Prolyl-Prolyl-Proline [cytoplasm]
   Genes: Slc15a2

5626. Transport of ProProPro, Extracellular (reversible)
   H+ [cytoplasm] + Prolyl-Prolyl-Proline [cytoplasm] + 0.427682 prot_Q8VEK9 [cytoplasm] => H+ [extracellular] + Prolyl-Prolyl-Proline [extracellular]
   Genes: Slc15a2

5627. Transport of ProTrpLys, Extracellular
   H+ [extracellular] + 3.12751 prot_Q14BA3 [cytoplasm] + Prolyl-Tryptophanyl-Lysine [extracellular] => H+ [cytoplasm] + Prolyl-Tryptophanyl-Lysine [cytoplasm]
   Genes: Slc15a1

5628. Transport of ProTrpLys, Extracellular (reversible)
   H+ [cytoplasm] + 3.12751 prot_Q14BA3 [cytoplasm] + Prolyl-Tryptophanyl-Lysine [cytoplasm] => H+ [extracellular] + Prolyl-Tryptophanyl-Lysine [extracellular]
   Genes: Slc15a1

5629. Transport of ProTrpLys, Extracellular
   H+ [extracellular] + 0.455465 prot_Q8VEK9 [cytoplasm] + Prolyl-Tryptophanyl-Lysine [extracellular] => H+ [cytoplasm] + Prolyl-Tryptophanyl-Lysine [cytoplasm]
   Genes: Slc15a2

5630. Transport of ProTrpLys, Extracellular (reversible)
   H+ [cytoplasm] + 0.455465 prot_Q8VEK9 [cytoplasm] + Prolyl-Tryptophanyl-Lysine [cytoplasm] => H+ [extracellular] + Prolyl-Tryptophanyl-Lysine [extracellular]
   Genes: Slc15a2

5631. Transport of ProTrpThr, Extracellular
   H+ [extracellular] + 3.47122 prot_Q14BA3 [cytoplasm] + Prolyl-Tryptophanyl-Threonine [extracellular] => H+ [cytoplasm] + Prolyl-Tryptophanyl-Threonine [cytoplasm]
   Genes: Slc15a1

5632. Transport of ProTrpThr, Extracellular (reversible)
   H+ [cytoplasm] + 3.47122 prot_Q14BA3 [cytoplasm] + Prolyl-Tryptophanyl-Threonine [cytoplasm] => H+ [extracellular] + Prolyl-Tryptophanyl-Threonine [extracellular]
   Genes: Slc15a1

5633. Transport of ProTrpThr, Extracellular
   H+ [extracellular] + 0.644337 prot_Q8VEK9 [cytoplasm] + Prolyl-Tryptophanyl-Threonine [extracellular] => H+ [cytoplasm] + Prolyl-Tryptophanyl-Threonine [cytoplasm]
   Genes: Slc15a2

5634. Transport of ProTrpThr, Extracellular (reversible)
   H+ [cytoplasm] + 0.644337 prot_Q8VEK9 [cytoplasm] + Prolyl-Tryptophanyl-Threonine [cytoplasm] => H+ [extracellular] + Prolyl-Tryptophanyl-Threonine [extracellular]
   Genes: Slc15a2

5635. Transport of ProValGln, Extracellular
   H+ [extracellular] + 4.69432 prot_Q14BA3 [cytoplasm] + Prolyl-Valyl-Glutamine [extracellular] => H+ [cytoplasm] + Prolyl-Valyl-Glutamine [cytoplasm]
   Genes: Slc15a1

5636. Transport of ProValGln, Extracellular (reversible)
   H+ [cytoplasm] + 4.69432 prot_Q14BA3 [cytoplasm] + Prolyl-Valyl-Glutamine [cytoplasm] => H+ [extracellular] + Prolyl-Valyl-Glutamine [extracellular]
   Genes: Slc15a1

5637. Transport of ProValGln, Extracellular
   H+ [extracellular] + 0.658295 prot_Q8VEK9 [cytoplasm] + Prolyl-Valyl-Glutamine [extracellular] => H+ [cytoplasm] + Prolyl-Valyl-Glutamine [cytoplasm]
   Genes: Slc15a2

5638. Transport of ProValGln, Extracellular (reversible)
   H+ [cytoplasm] + 0.658295 prot_Q8VEK9 [cytoplasm] + Prolyl-Valyl-Glutamine [cytoplasm] => H+ [extracellular] + Prolyl-Valyl-Glutamine [extracellular]
   Genes: Slc15a2

5639. Transport of O-Phospho-L-Serine, Diffusion
   O-Phospho-L-Serine [cytoplasm] => O-Phospho-L-Serine [extracellular]

5640. Transport of O-Phospho-L-Serine, Diffusion (reversible)
   O-Phospho-L-Serine [extracellular] => O-Phospho-L-Serine [cytoplasm]

5641. Phosphatidylserine flippase
   ATP [cytoplasm] + H2O [cytoplasm] + 78.3066 prot_E9Q4J5 [cytoplasm] + Phosphatidylserine [extracellular] => ADP [cytoplasm] + H+ [cytoplasm] + Orthophosphate [cytoplasm] + Phosphatidylserine [cytoplasm]
   Genes: Atp8a1

5642. Phosphatidylserine Transport by ABCa1
   ATP [cytoplasm] + H2O [cytoplasm] + 37.5026 prot_Q8BPY1 [cytoplasm] + Phosphatidylserine [cytoplasm] => ADP [cytoplasm] + H+ [cytoplasm] + Orthophosphate [cytoplasm] + Phosphatidylserine [extracellular]
   Genes: Abca1

5643. Phosphatidylserine flippase
   ATP [cytoplasm] + H2O [cytoplasm] + 15.9054 prot_A0A140LHF0 [cytoplasm] + Phosphatidylserine [extracellular] => ADP [cytoplasm] + H+ [cytoplasm] + Orthophosphate [cytoplasm] + Phosphatidylserine [cytoplasm]
   Genes: Atp10a

Subsystem: Transport, extracellular